AGORA2 Bacteroides clarus YIT 12056: Sulfur metabolism
Organism: Bacteroides clarus YIT 12056
3 reactions and 3 genes.

- ATP + GTP + H2O + sulfate -> 5-adenylyl sulfate(2-) + GDP + phosphate + Diphosphate in the cytosol. Sulfate adenyltransferase (EC 2.7.7.4), encoded by 762984.3.peg.404 or 762984.3.peg.405.
- 5 H+ + 3 NADPH + Sulfite -> 3 H2O + Hydrogen sulfide + 3 NADP+ in the cytosol. sulfite reductase (NADPH2) (EC 1.8.1.2), no gene assigned.
- H+ + NADPH + Oxidized thioredoxin -> NADP+ + Reduced thioredoxin in the cytosol. Thioredoxin Reductase (NADPH) (EC 1.6.4.5, 1.8.1.9), encoded by g.3280.peg.1719.